One subsystem of CP045349 (sDiegoMart/coralme), a genome-scale metabolic model of an organism or community that the file does not name: 10 reactions and 10 genes.
The model file names no subsystems; reactions are grouped by the subsystem or pathway that their identifiers have in BiGG, VMH, KEGG or MetaCyc, so a group may be only a fragment of its pathway.

- D-Glucose 6-phosphate <=> Beta D glucose 6 phosphate in the cytosol. Glucose 6 phosphate isomerase (EC 5.1.3.15, 5.3.1.9), encoded by G_PA14_62620.
- NADP+ + Beta D glucose 6 phosphate => H+ + NADPH + 6-phospho-D-glucono-1,5-lactone in the cytosol. Beta-D-Glucose-6-phosphate NADP+ 1-oxoreductase (EC 1.1.1.363, 1.1.1.49), encoded by G_PA14_23070 or G_PA14_71800.
- H2O + 6-phospho-D-glucono-1,5-lactone => H+ + 6-Phospho-D-gluconate in the cytosol. 6-phosphogluconolactonase (EC 3.1.1.31), encoded by G_PA14_23080.
- 6-Phospho-D-gluconate => H2O + 2-Dehydro-3-deoxy-D-gluconate 6-phosphate in the cytosol. 6-phosphogluconate dehydratase (EC 4.2.1.12), encoded by G_PA14_22910.
- 2-Dehydro-3-deoxy-D-gluconate 6-phosphate => Pyruvate + Glyceraldehyde 3-phosphate in the cytosol. 2-dehydro-3-deoxy-phosphogluconate aldolase (EC 4.1.2.14, 4.1.2.55, 4.1.3.42), encoded by G_PA14_23090.
- Glyceraldehyde 3-phosphate + Sedoheptulose 7-phosphate <=> D-Fructose 6-phosphate + D-Erythrose 4-phosphate in the cytosol. Transaldolase (EC 2.2.1.2), encoded by G_PA14_27960.
- D-Erythrose 4-phosphate + D-Xylulose 5-phosphate <=> D-Fructose 6-phosphate + Glyceraldehyde 3-phosphate in the cytosol. Transketolase (EC 2.2.1.1), encoded by G_PA14_07130.
- Alpha-D-Ribose 5-phosphate + D-Xylulose 5-phosphate <=> Glyceraldehyde 3-phosphate + Sedoheptulose 7-phosphate in the cytosol. Transketolase (EC 2.2.1.1), encoded by G_PA14_07130.
- Alpha-D-Ribose 5-phosphate <=> D-Ribulose 5-phosphate in the cytosol. Ribose-5-phosphate isomerase (EC 5.3.1.6), encoded by G_PA14_04310.
- D-Ribulose 5-phosphate <=> D-Xylulose 5-phosphate in the cytosol. Ribulose 5-phosphate 3-epimerase (EC 5.1.3.1), encoded by G_PA14_07910.

Subsystem: Pentose phosphate pathway